AGORA2 Escherichia coli B093: Drug metabolism
Organism: Escherichia coli B093
185 reactions and 4 genes.

reaction | equation | compartment | EC | gene rule | PMID
1HIBUP_S_GLCAASE: 1-hydroxy S-ibuprofen beta-glucuronidase | 1-hydroxy S-ibuprofen-glucuronide + H2O => 1-hydroxy S-ibuprofen + D-glucuronate + H+ | cytosol | - | 550674.3.4054_56.peg | -
1HMDGLUC_GLCAASE: 1-OH-midazolam-glucuronide beta-glucuronidase | 1-OH-midazolam-glucuronide + H2O => 1-OH-midazolam + D-glucuronate | cytosol | - | 550674.3.4054_56.peg | -
2HATVACIDGLUC_GLCAASE: 2-hydroxy-atorvastatin-acyl-glucuronide beta-glucuronidase | 2-hydroxy-atorvastatin-acyl-glucuronide + H2O => 2-hydroxy-atorvastatin-acid / ortho-hydroxy-atorvastatin acid + D-glucuronate + H+ | cytosol | - | 550674.3.4054_56.peg | -
2HATVLACGLUC_GLCAASE: 2-hydroxy-atorvastatin-lactone-glucuronide beta-glucuronidase | 2-hydroxy-atorvastatin-lactone-glucuronide + H2O => 2-hydroxy-atorvastatin-lactone / ortho-hydroxy-atorvastatin lactone + D-glucuronate | cytosol | - | 550674.3.4054_56.peg | -
2HIBUP_S_GLCAASE: 2-hydroxy-S-ibuprofen beta-glucuronidase | 2-hydroxy S-ibuprofen-glucuronide + H2O => 2-hydroxy-S-ibuprofen + D-glucuronate + H+ | cytosol | - | 550674.3.4054_56.peg | -
2OH_CBZ_GLC_GLCAASE: 2-Hydroxy Carbamazepine Glucuronide beta-glucuronidase | 2-Hydroxy Carbamazepine Glucuronide + H2O => 2-Hydroxycarbamazepine + D-glucuronate | cytosol | - | 550674.3.4054_56.peg | -
2OH_MTZ_GLC_GLCAASE: 2-Hydroxymetronidazole Glucuronide beta-glucuronidase | 2-Hydroxymetronidazole Glucuronide + H2O => 2-Hydroxymetronidazole + D-glucuronate | cytosol | - | 550674.3.4054_56.peg | -
3HIBUP_S_GLCAASE: 3-hydroxy S-ibuprofen beta-glucuronidase | 3-hydroxy S-ibuprofen-glucuronide + H2O => 3-hydroxy S-ibuprofen + D-glucuronate + H+ | cytosol | - | 550674.3.4054_56.peg | -
3OH_CBZ_GLC_GLCAASE: 3-Hydroxy Carbamazepine Glucuronide beta-glucuronidase | 3-Hydroxy Carbamazepine Glucuronide + H2O => 3-Hydroxycarbamazepine + D-glucuronate | cytosol | - | 550674.3.4054_56.peg | -
3OH_DLOR_GLC_GLCAASE: 3-Hydroxydesloratadine Glucuronide beta-glucuronidase | 3-Hydroxydesloratadine Glucuronide + H2O => 3-Hydroxydesloratadine + D-glucuronate | cytosol | - | 550674.3.4054_56.peg | -
3OH_MDEA_GLC_GLCAASE: 3-Hydroxy N-Desethylamiodarone Glucuronide (3-Hydroxy_MDEA_Glc) (M15) beta-glucuronidase | 3-Hydroxy N-Desethylamiodarone Glucuronide (3-Hydroxy_MDEA_Glc) (M15) + H2O => 3-Hydroxy N-Desethylamiodarone (3-Hydroxy_MDEA) (M8) + D-glucuronate | cytosol | - | 550674.3.4054_56.peg | -
3OH_MXN_GLC_GLCAASE: 3-Hydroxymorphinan O-Glucuronide beta-glucuronidase | 3-Hydroxymorphinan O-Glucuronide + H2O => 3-Hydroxymorphinan + D-glucuronate | cytosol | - | 550674.3.4054_56.peg | -
4DH_TPNO_1GLC_GLCAASE: 4-Dehydroxytempol 1-O-Glucuronide beta-glucuronidase | 4-Dehydroxytempol 1-O-Glucuronide + H2O => 4-Dehydroxytempol + D-glucuronate + H+ | cytosol | - | 550674.3.4054_56.peg | -
4HMDGLUC_GLCAASE: 4-OH-midazolam-glucuronide beta-glucuronidase | 4-OH-midazolam-glucuronide + H2O => 4-OH-midazolam + D-glucuronate | cytosol | - | 550674.3.4054_56.peg | -
4OH_DCF_GLC_GLCAASE: 4-Hydroxydiclofenac Glucuronide beta-glucuronidase | 4-Hydroxydiclofenac Glucuronide + H2O => 4-Hydroxydiclofenac + D-glucuronate + H+ | cytosol | - | 550674.3.4054_56.peg | -
4OH_KP_GLC_GLCAASE: 4-Hydroxybenzyl Ketoprofen Glucuronide beta-glucuronidase | 4-Hydroxybenzyl Ketoprofen Glucuronide + H2O => 4-Hydroxybenzyl Ketoprofen + D-glucuronate + H+ | cytosol | - | 550674.3.4054_56.peg | -
4OH_LEVOLE_GLC_GLCAASE: 4-Hydroxy Levamisole Glucuronide beta-glucuronidase | 4-Hydroxy Levamisole Glucuronide + H2O => 4-Hydroxy Levamisole (M1) + D-glucuronate | cytosol | - | 550674.3.4054_56.peg | -
4OH_METH_GLC_GLCAASE: 4-Hydroxymethamphetamine Glucuronide beta-glucuronidase | 4-Hydroxymethamphetamine Glucuronide + H2O => 4-Hydroxymethamphetamine + D-glucuronate + H+ | cytosol | - | 550674.3.4054_56.peg | -
4OH_PROPL_GLC_GLCAASE: 4-Hydroxypropranolol Glucuronide beta-glucuronidase | 4-Hydroxypropranolol Glucuronide + H2O => 4-Hydroxypropanolol + D-glucuronate | cytosol | - | 550674.3.4054_56.peg | -
4OH_TRZ_GLC_GLCAASE: 4-Hydroxy Triazolam Glucuronide beta-glucuronidase | 4-Hydroxy Triazolam Glucuronide + H2O => 4-Hydroxytriazolam + D-glucuronate | cytosol | - | 550674.3.4054_56.peg | -
4OH_VCZ_GLC_GLCAASE: 4-Hydroxyvoriconazole Glucuronide beta-glucuronidase | 4-Hydroxyvoriconazole Glucuronide + H2O => 4-Hydroxyvoriconazole + D-glucuronate + H+ | cytosol | - | 550674.3.4054_56.peg | -
56DFURADH: Dihydrouracil Dehydrogenase (NADP) (5,6-dihydro-fluorouracil) | 5,6-Dihydro-5-fluorouracil + NADP+ <=> 5-Fluorouracil + H+ + NADPH | cytosol | - | 550674.3.2928_36.peg | -
5OHFVSGLU_GLCAASE: 5-hydroxy-fluvastatin-glucuronide beta-glucuronidase | 5-hydroxy-fluvastatin-glucuronide + H2O => 5-hydroxy-fluvastatin + D-glucuronate | cytosol | - | 550674.3.4054_56.peg | -
5OH_SULFP_GLC_GLCAASE: 5-Hydroxy-Sulfapyridine-O-Glucuronide beta-glucuronidase | 5-Hydroxy-Sulfapyridine-O-Glucuronide + H2O => 5-Hydroxy-Sulfapyridine + D-glucuronate + H+ | cytosol | - | 550674.3.4054_56.peg | -
6BHGLZGLC_GLCAASE: 6-beta-OH-gliclazide-glucuronide beta-glucuronidase | 6-beta-OH-gliclazide-glucuronide + H2O => 6-beta-OH-gliclazide + D-glucuronate | cytosol | - | 550674.3.4054_56.peg | -
6OHFVSGLU_GLCAASE: 6-hydroxy-fluvastatin-glucuronide beta-glucuronidase | 6-hydroxy-fluvastatin-glucuronide + H2O => 6-hydroxy-fluvastatin + D-glucuronate | cytosol | - | 550674.3.4054_56.peg | -
7BHGLZ_GLCAASE: 7-beta-OH-gliclazide beta-glucuronidase | 7-beta-OH-gliclazide-glucuronide + H2O => 7-beta-OH-gliclazide + D-glucuronate | cytosol | - | 550674.3.4054_56.peg | -
7OH_EFV_GLC_GLCAASE: 7-hydroxy-Efavirenz Glucuronide beta-glucuronidase | 7-hydroxy-Efavirenz Glucuronide + H2O => 7-hydroxy-Efavirenz + D-glucuronate + H+ | cytosol | - | 550674.3.4054_56.peg | -
814DIOH_EFV_GLC_GLCAASE: 8 14-Dihydroxyefavirenz Glucuronide beta-glucuronidase | 8,14-Dihydroxyefavirenz Glucuronide + H2O => 8,14-Dihydroxyefavirenz + D-glucuronate + H+ | cytosol | - | 550674.3.4054_56.peg | -
8OH_EFV_GLC_GLCAASE: 8-hydroxy-Efavirenz Glucuronide beta-glucuronidase | 8-hydroxy-Efavirenz Glucuronide + H2O => 8-hydroxy-Efavirenz + D-glucuronate + H+ | cytosol | - | 550674.3.4054_56.peg | -
AC5ASAc: 5-aminosalicylic acid acetylation | 5-Aminosalicylic Acid (Mesalamine) + Acetyl-CoA => N-Acetyl-5-Aminosalicylic Acid + CoA | cytosol | - | 550674.3.4619_48.peg | -
ACMPGLU_GLCAASE: Acetaminophen glucuronide beta-glucuronidase | Acetaminophen glucuronide + H2O => acetaminophen/ paracetamol + D-glucuronate | cytosol | - | 550674.3.4054_56.peg | -
ACMP_GLC_GLCAASE: Acetaminophen Glucuronide beta-glucuronidase | Acetaminophen Glucuronide + H2O => acetaminophen/ paracetamol + D-glucuronate | cytosol | - | 550674.3.4054_56.peg | -
AC_AMN_B_GLY_GLC_GLCAASE: Acetyl 4-Aminobenzoylglycine Glucuronide beta-glucuronidase | Acetyl 4-Aminobenzoylglycine Glucuronide + H2O => Acetyl 4-Aminobenzoylglycine + D-glucuronate | cytosol | - | 550674.3.4054_56.peg | -
ALKP_R788epp: Glycerone Phosphate Phosphohydrolase (Fostamatinib), periplasmatic | O2 [periplasm] + R788 (Fostamatinib) [periplasm] => CO2 [periplasm] + H+ [cytosol] + phosphate [cytosol] + R406 [periplasm] | several | - | - | -
ALPZ_4OH_GLC_GLCAASE: 4-Hydroxyalprazolam Glucuronide beta-glucuronidase | 4-Hydroxyalprazolam Glucuronide + H2O => 4-Hydroxyalprazolam + D-glucuronate | cytosol | - | 550674.3.4054_56.peg | -
ALPZ_AOH_GLC_GLCAASE: Alpha-Hydroxyalprazolam Glucuronide beta-glucuronidase | Alpha-Hydroxyalprazolam Glucuronide + H2O => Alpha-Hydroxyalprazolam + D-glucuronate | cytosol | - | 550674.3.4054_56.peg | -
AM14_GLC_GLCAASE: Desmethylalfentanil Glucuronide (AM14 Glucuronide) beta-glucuronidase | Desmethylalfentanil Glucuronide (AM14 Glucuronide) + H2O => Desmethylalfentanil (AM14) + D-glucuronate + H+ | cytosol | - | 550674.3.4054_56.peg | -
AM1CGLC_GLCAASE: AM1c-glucuronide (cyclosporine) beta-glucuronidase | AM1c-glucuronide (cyclosporine) + H2O => AM1c (cyclosporine) + D-glucuronate | cytosol | - | 550674.3.4054_56.peg | -
AM5_GLC_GLCAASE: N-(4-Hydroxyphenyl)Propanamide Glucuronide (AM5 Glucuronide) beta-glucuronidase | N-(4-Hydroxyphenyl)Propanamide Glucuronide (AM5 Glucuronide) + H2O => N-(4-Hydroxyphenyl)Propanamide (AM5) + D-glucuronate + H+ | cytosol | - | 550674.3.4054_56.peg | -
AM6_GLC_GLCAASE: Desmethylnoralfentanil Glucuronide (AM6 Glucuronide) beta-glucuronidase | Desmethylnoralfentanil Glucuronide (AM6 Glucuronide) + H2O => Desmethylnoralfentanil (AM6) + D-glucuronate + H+ | cytosol | - | 550674.3.4054_56.peg | -
AMIO_C_GLC_GLCAASE: Carboxylamiodarone Glucuronide (M19) beta-glucuronidase | Carboxylamiodarone Glucuronide (M19) + H2O => Carboxylamiodarone (M12) + D-glucuronate + H+ | cytosol | - | 550674.3.4054_56.peg | -
AMIO_GLC_GLCAASE: Amiodarone Glucuronide (M16) beta-glucuronidase | Amiodarone Glucuronide (M16) + H2O => Amiodarone + D-glucuronate + H+ | cytosol | - | 550674.3.4054_56.peg | -
AMNTD_M6_GLC_GLCAASE: Amantadine M6 Glucuronide beta-glucuronidase | Amantadine M6 Glucuronide + H2O => Oxidation Product Of M3 M6 + D-glucuronate | cytosol | - | 550674.3.4054_56.peg | -
AMN_B_GLY_GLC_GLCAASE: 4-Aminobenzoylglycine Glucuronide beta-glucuronidase | 4-Aminobenzoylglycine Glucuronide + H2O => 4-Aminobenzoylglycine + D-glucuronate | cytosol | - | 550674.3.4054_56.peg | -
ATVACYLGLUC_GLCAASE: atorvastatin-acyl-glucuronide / G2 beta-glucuronidase | atorvastatin-acyl-glucuronide / G2 => atorvastatin-lactone + D-glucuronate | cytosol | - | 550674.3.4054_56.peg | -
ATVETHGLUC_GLCAASE: atorvastatin-ether-glucuronide -G1 beta-glucuronidase | atorvastatin-ether-glucuronide -G1 + 2 H2O => atorvastatin-acid + 2 D-glucuronate | cytosol | - | 550674.3.4054_56.peg | -
ATVLACGLUC_GLCAASE: atorvastatin-lactone-ether-glucuronide / G3 beta-glucuronidase | atorvastatin-lactone-ether-glucuronide / G3 + H2O => atorvastatin-lactone + D-glucuronate | cytosol | - | 550674.3.4054_56.peg | -
BHPM_GLC_GLCAASE: Bis-(P-Hydroxy-Phenyl)-Pyridyl-2-Methane Glucuronide beta-glucuronidase | Bis-(P-Hydroxy-Phenyl)-Pyridyl-2-Methane Glucuronide + H2O => (Bis-(P-Hydroxyphenyl)-Pyridyl-2-Methane + D-glucuronate + H+ | cytosol | - | 550674.3.4054_56.peg | -
BILR_M10_GLCAASE: BILR M10 beta-glucuronidase | BILR M10 + H2O => BILR 355 + D-glucuronate + H+ | cytosol | - | 550674.3.4054_56.peg | -
BILR_M12_GLCAASE: BILR M12 beta-glucuronidase | BILR M12 + H2O => BILR M7 + D-glucuronate + H+ | cytosol | - | 550674.3.4054_56.peg | -
BILR_M15_GLCAASE: BILR M15 beta-glucuronidase | BILR M15 + H2O => BILR M14 + D-glucuronate + H+ | cytosol | - | 550674.3.4054_56.peg | -
BILR_M16_GLCAASE: BILR M16 beta-glucuronidase | BILR M16 + H2O => BILR 355 + D-glucuronate + H+ | cytosol | - | 550674.3.4054_56.peg | -
BSN_GLC_GLCAASE: Bosentan Glucuronide beta-glucuronidase | Bosentan Glucuronide + H2O => Bosentan + D-glucuronate + H+ | cytosol | - | 550674.3.4054_56.peg | -
BZ_GLC_GLCAASE: Benzoic Acid Glucuronide beta-glucuronidase | Benzoic Acid Glucuronide + H2O => benzoate + D-glucuronate + H+ | cytosol | - | 550674.3.4054_56.peg | -
CAP_NRepp: Chloramphenicol Microbiota nitroreduction, periplasmatic | Chloramphenicol [periplasm] + H+ [cytosol] + NADPH [cytosol] <=> H2O [cytosol] + NADP+ [cytosol] + Nitrosochloramphenicol [periplasm] | several | - | - | -
CARIBUP_S_GLCAASE: S-carboxy ibuprofen beta-glucuronidase | S-carboxy ibuprofen glucuronide + H2O => S-carboxy ibuprofen + D-glucuronate + H+ | cytosol | - | 550674.3.4054_56.peg | -
CBZ_GLC_GLCAASE: Carbamazepine Glucuronide beta-glucuronidase | Carbamazepine Glucuronide + H2O => Carbamazepine + D-glucuronate | cytosol | - | 550674.3.4054_56.peg | -
CCOuqpp: Cytochrome Cbb3 oxidase (Ubiquinol), periplasmatic | 4 H+ [cytosol] + 0.5 O2 [cytosol] + Ubiquinol-8 [cytosol] => H2O [cytosol] + 4 H+ [periplasm] + Ubiquinone-8 [cytosol] | several | - | - | -
CD6168_GLC_GLCAASE: CD6168 Glucuronide beta-glucuronidase | CD6168 Glucuronide + H2O => CD6168 + D-glucuronate + 2 H+ | cytosol | - | 550674.3.4054_56.peg | -
CHLPHNCL_GLC_GLCAASE: Chloramphenicol 3-Glucuronide beta-glucuronidase | Chloramphenicol 3-Glucuronide + H2O => Chloramphenicol + D-glucuronate | cytosol | - | 550674.3.4054_56.peg | -
CLCXB_C_GLC_GLCAASE: Carboxycelecoxib Glucuronide beta-glucuronidase | Carboxycelecoxib Glucuronide + H2O => Carboxycelecoxib + D-glucuronate + H+ | cytosol | - | 550674.3.4054_56.peg | -
CLCXB_GLC_GLCAASE: Celecoxib Glucuronide beta-glucuronidase | Celecoxib Glucuronide + H2O => Celecoxib + D-glucuronate | cytosol | - | 550674.3.4054_56.peg | -
CLOBI_GLC_GLCAASE: Clopidogrel Acyl-Beta-D-Glucuronide beta-glucuronidase | Clopidogrel Acyl-Beta-D-Glucuronide + H2O => Clopidogrel Carboxylic Acid + D-glucuronate | cytosol | - | 550674.3.4054_56.peg | -
CVM1GLUC_GLCAASE: cerivastatin-M1-glucuronide beta-glucuronidase | cerivastatin-M1-glucuronide + H2O => cerivastatin-M1 + D-glucuronate | cytosol | - | 550674.3.4054_56.peg | -
CVM23GLUC_GLCAASE: cerivastatin-M23-glucuronide beta-glucuronidase | cerivastatin-M23-glucuronide + H2O => cerivastatin-M23 + D-glucuronate | cytosol | - | 550674.3.4054_56.peg | -
CZP_NRepp: Clonazepam Microbiota nitroreduction, periplasmatic | Clonazepam [periplasm] + 3 H+ [cytosol] + 3 NADPH [cytosol] <=> 7-Aminoclonazepam [periplasm] + 2 H2O [cytosol] + 3 NADP+ [cytosol] | several | - | - | -
DAA_GLC_GLCAASE: Deaminated Amiodarone Glucuronide (M14) beta-glucuronidase | Deaminated Amiodarone Glucuronide (M14) + H2O => Deaminated Amiodarone (M5) + D-glucuronate | cytosol | - | 550674.3.4054_56.peg | -
DCF_GLC_GLCAASE: Diclofenac Acyl Glucuronide beta-glucuronidase | Diclofenac Acyl Glucuronide + H2O => Diclofenac + D-glucuronate + H+ | cytosol | - | 550674.3.4054_56.peg | -
DDEA_GLC_GLCAASE: Di-N-Desethylamiodarone Glucuronide Conjugate (DDEA_Glc) beta-glucuronidase | Di-N-Desethylamiodarone Glucuronide Conjugate (DDEA_Glc) + H2O => Di-N-Desethylamiodarone (DDEA) + D-glucuronate | cytosol | - | 550674.3.4054_56.peg | -
DES_ASTZL_GLC_GLCAASE: Desmethylastemozole Glucuronide beta-glucuronidase | Desmethylastemozole Glucuronide + H2O => Desmethylastemizole + D-glucuronate | cytosol | - | 550674.3.4054_56.peg | -
DIGOXIN_GLC_GLCAASE: Digoxin 16-Glucuronide beta-glucuronidase | Digoxin 16-Glucuronide + H2O => Digoxin + D-glucuronate + H+ | cytosol | - | 550674.3.4054_56.peg | -
DLB_GLC_GLCAASE: Deleobuvir Glucuronide beta-glucuronidase | Deleobuvir Glucuronide + H2O => Deleobuvir + D-glucuronate + 2 H+ | cytosol | - | 550674.3.4054_56.peg | -
DNPZ_M11_GLCAASE: Donepezil Metabolite M11 beta-glucuronidase | Donepezil Metabolite M11 + H2O => 6-O-Desmethyldonepezil + D-glucuronate | cytosol | - | 550674.3.4054_56.peg | -
DNPZ_M12_GLCAASE: Donepezil Metabolite M12 beta-glucuronidase | Donepezil Metabolite M12 + H2O => 5-O-Desmethyl Donepezil + D-glucuronate | cytosol | - | 550674.3.4054_56.peg | -
DNPZ_M13_GLCAASE: Donepezil Metabolite M13 beta-glucuronidase | Donepezil Metabolite M13 + H2O => Donepezil Metabolite M9 + D-glucuronate | cytosol | - | 550674.3.4054_56.peg | -
DNPZ_M14_GLCAASE: Donepezil Metabolite M14 beta-glucuronidase | Donepezil Metabolite M14 + H2O => Donepezil Metabolite M9 + D-glucuronate | cytosol | - | 550674.3.4054_56.peg | -
DOH_ETR_GLC_GLCAASE: Etravarine Dihydroxylated Glucuronide beta-glucuronidase | Etravarine Dihydroxylated Glucuronide + H2O => Etravarine Dihydroxylated (M4, M5, M6) + D-glucuronate + H+ | cytosol | - | 550674.3.4054_56.peg | -
DOH_VCZ_GLC_GLCAASE: Dihydroxyvoriconazole Glucuronide beta-glucuronidase | Dihydroxyvoriconazole Glucuronide + H2O => Dihydroxyvoriconazole + D-glucuronate + H+ | cytosol | - | 550674.3.4054_56.peg | -
DXO_GLC_GLCAASE: Dextrorphan O-Glucuronide beta-glucuronidase | Dextrorphan O-Glucuronide + H2O => Dextrorphan + D-glucuronate + H+ | cytosol | - | 550674.3.4054_56.peg | -
EFV_GLC_GLCAASE: Efavirenz Glucuronide beta-glucuronidase | Efavirenz Glucuronide + H2O => Efavirenz + D-glucuronate + H+ | cytosol | - | 550674.3.4054_56.peg | -
ELTR_GLC_GLCAASE: Eltrombopag Glucuronide (M2) beta-glucuronidase | Eltrombopag Glucuronide (M2) + H2O => Eltrombopag + D-glucuronate + H+ | cytosol | - | 550674.3.4054_56.peg | -
ELTR_M4_GLCAASE: Eltrombopag M4 (Glucuronide Conjugate) beta-glucuronidase | Eltrombopag M4 (Glucuronide Conjugate) + H2O => D-glucuronate + H+ + Sb_Y (Intermediate Of M4) | cytosol | - | 550674.3.4054_56.peg | -
ESTRADIOLGLC_GLCAASE: Estradiol-17-glucuronide beta-glucuronidase | 17beta-estradiol 3-glucosiduronic acid + H2O => Estradiol c + D-glucuronate + H+ | cytosol | - | 550674.3.4054_56.peg | -
ESTRIOLGLC_GLCAASE: Estriol-16-glucuronide beta-glucuronidase | 16-Glucuronide-estriol + H2O => Estriol c + D-glucuronate + H+ | cytosol | - | 550674.3.4054_56.peg | -
ESTRONEGLC_GLCAASE: Estrone-3-glucuronide beta-glucuronidase | estrone 3-glucosiduronic acid + H2O => Estrone cytosol + D-glucuronate + H+ | cytosol | - | 550674.3.4054_56.peg | -
EZTMB_GLC_GLCAASE: Ezetimibe Glucuronide beta-glucuronidase | Ezetimibe Glucuronide + H2O => Ezetimibe + D-glucuronate | cytosol | - | 550674.3.4054_56.peg | -
FCSND: Cytosine Deaminase (5-Fluorocytosine) | 5-Fluorocytosine + H2O + H+ => 5-Fluorouracil + Ammonium | cytosol | - | 550674.3.3996.peg | -
FCSNDepp: Cytosine Deaminase (5-Fluorocytosine), periplasmatic | 5-Fluorocytosine + H2O + H+ => 5-Fluorouracil + Ammonium | periplasm | - | - | -
FVSGLUC_GLCAASE: fluvstatin-glucuronide beta-glucuronidase | fluvstatin-glucuronide + H2O => fluvastatin + D-glucuronate | cytosol | - | 550674.3.4054_56.peg | -
FVSTETGLU_GLCAASE: des-isopropyl-dihydro-fluvastatin-tetranor-glucuronide beta-glucuronidase | des-isopropyl-dihydro-fluvastatin-tetranor-glucuronide + H2O => des-isopropyl-dihydro-fluvastatin-tetranor + D-glucuronate | cytosol | - | 550674.3.4054_56.peg | -
GLTMN_GLC_GLCAASE: Galantamine Glucuronide beta-glucuronidase | Galantamine Glucuronide + H2O => D-glucuronate + Galantamine | cytosol | - | 550674.3.4054_56.peg | -
GMFL_GLC_GLCAASE: Gemfibrozil 1-O-Beta-Glucuronide beta-glucuronidase | Gemfibrozil 1-O-Beta-Glucuronide + H2O => D-glucuronate + Gemfibrozil + H+ | cytosol | - | 550674.3.4054_56.peg | -
GMFL_MIII_GLC_GLCAASE: M3 Glucuronide beta-glucuronidase | M3 Glucuronide + H2O => D-glucuronate + Gemfibrozil M3 (Benzoic Acid Metabolite) + H+ | cytosol | - | 550674.3.4054_56.peg | -
GMFL_MII_GLC_GLCAASE: M2 Glucuronide beta-glucuronidase | M2 Glucuronide + H2O => D-glucuronate + Gemfibrozil M2 (Benzyl Alcohol Metabolite) + H+ | cytosol | - | 550674.3.4054_56.peg | -
GMFL_MI_GLC_GLCAASE: M1 Glucuronide beta-glucuronidase | M1 Glucuronide + H2O => D-glucuronate + Gemfibrozil M1 (4-Ring Hydroxylated Metabolite) + H+ | cytosol | - | 550674.3.4054_56.peg | -
GTACMP_GLCAASE: glucuronide-thiomethyl-acetaminophen conjugate beta-glucuronidase | glucuronide-thiomethyl-acetaminophen conjugate + H2O => D-glucuronate + thiomethyl-conjugate-acetaminophen | cytosol | - | 550674.3.4054_56.peg | -
HKtpp: H+/K+ Gastric/Non-Gastric P-ATPase And ABC ATPase, periplasmatic | ATP [cytosol] + H2O [cytosol] + potassium [periplasm] => ADP [cytosol] + H+ [periplasm] + potassium [cytosol] + phosphate [cytosol] | several | 3.6.3.10, 3.6.3.12 | - | -
HST_37_DIGLC_GLCAASE: Hesperetin 3 7-Diglucuronide beta-glucuronidase | H2O + Hesperetin 3,7-Diglucuronide => D-glucuronate + Hesperetin 7-O-Glucuronide (Aglycone Of Hesperidin) | cytosol | - | 550674.3.4054_56.peg | -
HST_7_GLC_GLCAASE: Hesperetin 7-O-Glucuronide (Aglycone Of Hesperidin) beta-glucuronidase | H2O + Hesperetin 7-O-Glucuronide (Aglycone Of Hesperidin) => D-glucuronate + Hesperetin | cytosol | - | 550674.3.4054_56.peg | -
HST_37_DIGLC_GLCAASE2: Hesperetin 3 7-Diglucuronide beta-glucuronidase | H2O + Hesperetin 3,7-Diglucuronide => D-glucuronate + Hesperetin 3-O-Glucuronide (Aglycone Of Hesperidin) | cytosol | - | 550674.3.4054_56.peg | -
HST_3_GLC_GLCAASE: Hesperetin 3-O-Glucuronide (Aglycone Of Hesperidin) beta-glucuronidase | H2O + Hesperetin 3-O-Glucuronide (Aglycone Of Hesperidin) => D-glucuronate + Hesperetin | cytosol | - | 550674.3.4054_56.peg | -
HST_3GLC_7S_GLCAASE: Hesperetin 3-O-Glucuronide 7-Sulfate beta-glucuronidase | H2O + Hesperetin 3-O-Glucuronide 7-Sulfate => D-glucuronate + H+ + Hesperetin 7-O-Sulfate | cytosol | - | 550674.3.4054_56.peg | -
HST_7GLC_3S_GLCAASE: Hesperetin 7-O-Glucuronide 3-Sulfate beta-glucuronidase | H2O + Hesperetin 7-O-Glucuronide 3-Sulfate => D-glucuronate + H+ + Hesperetin 3-O-Sulfate | cytosol | - | 550674.3.4054_56.peg | -
IBUPGLUC_GLCAASE: ibuprofen acyl glucuronide beta-glucuronidase | H2O + ibuprofen acyl glucuronide => D-glucuronate + H+ + ibuprofen-S | cytosol | - | 550674.3.4054_56.peg | -
IMN_GLC_GLCAASE: Indomethacin Glucuronide beta-glucuronidase | H2O + Indomethacin Glucuronide => D-glucuronate + H+ + Indomethacin | cytosol | - | 550674.3.4054_56.peg | -
INV_M1_GLCAASE: Indanyl Glucuronide M1 beta-glucuronidase | H2O + Indanyl Glucuronide M1 => D-glucuronate + H+ + Indinavir | cytosol | - | 550674.3.4054_56.peg | -
ISNZDAc: 5-aminosalicylic acid acetylation | Acetyl-CoA + Isoniazid <=> N-Acetylisoniazid + CoA | cytosol | - | 550674.3.4619_48.peg | -
ISOSORBIDE_5MN_GLC_GLCAASE: Isosorbide 5-Mononitrate 2-Beta-D-Glucuronide beta-glucuronidase | H2O + Isosorbide 5-Mononitrate 2-Beta-D-Glucuronide => D-glucuronate + Isosorbide 5-Mononitrate | cytosol | - | 550674.3.4054_56.peg | -
KPROFEN_GLC_GLCAASE: Ketoprofen Glucuronide beta-glucuronidase | H2O + Ketoprofen Glucuronide => D-glucuronate + H+ + Ketoprofen (2-(3-Benzoylphenyl)Propionic Acid) | cytosol | - | 550674.3.4054_56.peg | -
LSTN1GLUC_GLCAASE: Losartan-N1-glucuronide beta-glucuronidase | H2O + Losartan-N1-glucuronide => D-glucuronate + H+ + Losartan | cytosol | - | 550674.3.4054_56.peg | -
LSTNM4_GLCAASE: Losartan-M4 (glucuronide derivative) beta-glucuronidase | H2O + Losartan-M4 (glucuronide derivative) => D-glucuronate + H+ + Losartan-E3174/ losartan-M6 | cytosol | - | 550674.3.4054_56.peg | -
LSTNM7_GLCAASE: Losartan-N2-glucuronide / Losartan-M7 beta-glucuronidase | H2O + Losartan-N2-glucuronide / Losartan-M7 => D-glucuronate + H+ + Losartan | cytosol | - | 550674.3.4054_56.peg | -
MDZGLC_GLCAASE: Midazolam-glucuronide beta-glucuronidase | H2O + Midazolam-Glucuronide => D-glucuronate + H+ + Midazolam | cytosol | - | 550674.3.4054_56.peg | -
MDZ_GLC_GLCAASE: Midazolam Glucuronide beta-glucuronidase | H2O + Midazolam Glucuronide => D-glucuronate + Midazolam | cytosol | - | 550674.3.4054_56.peg | -
MISO_GLC_GLCAASE: Misonidazole Glucuronide beta-glucuronidase | H2O + Misonidazole Glucuronide => D-glucuronate + Misonidazole | cytosol | - | 550674.3.4054_56.peg | -
MRPHN_3GLC_GLCAASE: Morphine 3-Glucuronide beta-glucuronidase | H2O + Morphine 3-Glucuronide => D-glucuronate + H+ + Morphine | cytosol | - | 550674.3.4054_56.peg | -
MRPHN_6GLC_GLCAASE: Morphine 6-Glucuronide beta-glucuronidase | H2O + Morphine 6-Glucuronide => D-glucuronate + H+ + Morphine | cytosol | - | 550674.3.4054_56.peg | -
MTZ_GLC_GLCAASE: Metronidazole Beta-D-Glucuronide beta-glucuronidase | H2O + Metronidazole Beta-D-Glucuronide => D-glucuronate + Metronidazole | cytosol | - | 550674.3.4054_56.peg | -
NSLDP_M5_GLC_GLCAASE: Nisoldipine (M5) Glucuronide beta-glucuronidase | H2O + Nisoldipine (M5) Glucuronide => D-glucuronate + H+ + Nisoldipine (M5) | cytosol | - | 550674.3.4054_56.peg | -
NVERP_GLC_GLCAASE: Norverapamil Glucuronide beta-glucuronidase | H2O + H+ + Norverapamil Glucuronide => D-glucuronate + Norverapamil | cytosol | - | 550674.3.4054_56.peg | -
NVERPtepp: beta-glucuronidase reaction product export Norverapamil, periplasmatic | Norverapamil [cytosol] => Norverapamil [periplasm] | several | - | - | -
NZP_NRepp: Nitrazepam Microbiota nitroreduction, periplasmatic | 3 H+ [periplasm] + 3 NADPH [cytosol] + Nitrazepam, Benzalin, Neozepam [periplasm] <=> 7-Amino Nitrozepam [periplasm] + 2 H2O [periplasm] + 3 NADP+ [cytosol] | several | - | - | -
N_OH_PHTN_GLC_GLCAASE: N-Hydroxylated Phenacetin Glucuronide beta-glucuronidase | N-Hydroxylated Phenacetin Glucuronide + H2O => N-Hydroxylated Phenacetin + D-glucuronate | cytosol | - | 550674.3.4054_56.peg | -
ODSM_EGLTMN_GLC_GLCAASE: O-Desmethylepigalantamine Glucuronide beta-glucuronidase | H2O + O-Desmethylepigalantamine Glucuronide => D-glucuronate + O-Desmethylepigalantamine | cytosol | - | 550674.3.4054_56.peg | -
ODSM_GLTMN_GLC_GLCAASE: O-Desmethylgalantamine Glucuronide beta-glucuronidase | H2O + O-Desmethylgalantamine Glucuronide => D-glucuronate + O-Desmethylgalantamine | cytosol | - | 550674.3.4054_56.peg | -
OH_ETR_GLC_GLCAASE: Etravarine Monohydroxylated Glucuronide (M7) beta-glucuronidase | H2O + Etravarine Monohydroxylated Glucuronide (M7) => D-glucuronate + H+ + Etravarine Monohydroxylated (M1, M2, M3) | cytosol | - | 550674.3.4054_56.peg | -
OH_PBL_GLC_GLCAASE: Phenobarbital O-Glucuronide beta-glucuronidase | H2O + Phenobarbital O-Glucuronide => D-glucuronate + P-Hydroxyphenobarbital | cytosol | - | 550674.3.4054_56.peg | -
PHPPA_GLC_GLCAASE: 3-(3-Hydroxyphenyl)Propionate Glucuronide beta-glucuronidase | H2O + 3-(3-Hydroxyphenyl)Propionate Glucuronide => D-glucuronate + p-hydroxyphenylpropionic acid | cytosol | - | 550674.3.4054_56.peg | -
PHTN_GLC_GLCAASE: Phenacetin Glucuronide beta-glucuronidase | H2O + Phenacetin Glucuronide => N-Hydroxylated Phenacetin + D-glucuronate | cytosol | - | 550674.3.4054_56.peg | -
PROB_GLC_GLCAASE: Probenecid Acyl Beta-D-Glucuronide beta-glucuronidase | H2O + Probenecid Acyl Beta-D-Glucuronide => D-glucuronate + H+ + Probenecid | cytosol | - | 550674.3.4054_56.peg | -
PRONT_GLC_GLCAASE: Prontosil Glucuronide beta-glucuronidase | H2O + Prontosil Glucuronide => D-glucuronate + Prontosil | cytosol | - | 550674.3.4054_56.peg | -
PROPL_GLC_GLCAASE: Propranolol Glucuronide beta-glucuronidase | H2O + Propranolol Glucuronide => D-glucuronate + Propranolol | cytosol | - | 550674.3.4054_56.peg | -
PRX_MII_GLC_GLCAASE: Paroxetine Mii Glucuronide beta-glucuronidase | H2O + Paroxetine Mii Glucuronide => D-glucuronate + H+ + Paroxetine Mii | cytosol | - | 550674.3.4054_56.peg | -
PRX_MI_GLC_GLCAASE: Paroxetine Mi Glucuronide beta-glucuronidase | H2O + Paroxetine Mi Glucuronide => D-glucuronate + H+ + Paroxetine Mi | cytosol | - | 550674.3.4054_56.peg | -
PTVSTGLUC_GLCAASE: pitavastatin-glucuronide beta-glucuronidase | 2 H2O + pitavastatin-glucuronide => 2 D-glucuronate + 2 H+ + pitavastatin | cytosol | - | 550674.3.4054_56.peg | -
PVSGLUC_GLCAASE: pravastatin glucuronide beta-glucuronidase | H2O + pravastatin glucuronide => D-glucuronate + pravastatin | cytosol | - | 550674.3.4054_56.peg | -
R406_GLC_GLCAASE: Lactam N-Glucuronide Of R406 beta-glucuronidase | H2O + Lactam N-Glucuronide Of R406 => D-glucuronate + H+ + R406 | cytosol | - | 550674.3.4054_56.peg | -
R529_GLC_GLCAASE: Glucuronide R529 beta-glucuronidase | H2O + Glucuronide R529 => D-glucuronate + H+ + R529 | cytosol | - | 550674.3.4054_56.peg | -
REGFNB_GLC_GLCAASE: Regorafenib-glucuronide beta-glucuronidase | H2O + regorafenib-N-ß-glucuronide => D-glucuronate + H+ + Regorafenib | cytosol | - | 550674.3.4054_56.peg | -
REP_GLC_GLCAASE: Repaglinide Acyl-Beta-D-Glucuronide beta-glucuronidase | H2O + Repaglinide Acyl-Beta-D-Glucuronide => D-glucuronate + H+ + Repaglinide | cytosol | - | 550674.3.4054_56.peg | -
RPN_104557_CB_GLC_GLCAASE: SKF 104557 Carbamyl Glucuronide beta-glucuronidase | H2O + SKF 104557 Carbamyl Glucuronide => CO2 + D-glucuronate + H+ + SKF 104557 (N-Despropyl Ropinirole) | cytosol | - | 550674.3.4054_56.peg | -
RPN_96990_GLC_GLCAASE: SKF 96990 Glucuronide beta-glucuronidase | H2O + SKF 96990 Glucuronide => D-glucuronate + SKF 96990 | cytosol | - | 550674.3.4054_56.peg | -
RPN_OH_GLC_GLCAASE: SKF 89124 Glucuronide beta-glucuronidase | H2O + SKF 89124 Glucuronide => D-glucuronate + Hydroxy Ropinirole | cytosol | - | 550674.3.4054_56.peg | -
RSVGLUC_GLCAASE: rosuvastatin-glucuronide beta-glucuronidase | 2 H2O + rosuvastatin-glucuronide => 2 D-glucuronate + 2 H+ + rosuvastatin | cytosol | - | 550674.3.4054_56.peg | -
R_6OH_WARF_GLC_GLCAASE: R-6-Hydroxywarfarin Glucuronate beta-glucuronidase | R-6-Hydroxywarfarin Glucuronate + H2O => R-6-Hydroxywarfarin + D-glucuronate + 2 H+ | cytosol | - | 550674.3.4054_56.peg | -
R_7OH_WARF_GLC_GLCAASE: R-7-Hydroxy Warfarin Glucuronate beta-glucuronidase | R-7-Hydroxy Warfarin Glucuronate + H2O => R-7-Hydroxywarfarin + D-glucuronate + 2 H+ | cytosol | - | 550674.3.4054_56.peg | -
R_8OH_WARF_GLC_GLCAASE: R-8-Hydroxywarfarin Glucuronate beta-glucuronidase | R-8-Hydroxywarfarin Glucuronate + H2O => R-8-Hydroxywarfarin + D-glucuronate + 2 H+ | cytosol | - | 550674.3.4054_56.peg | -
SCH_488128_GLCAASE: SCH 488128 beta-glucuronidase | H2O + SCH 488128 => Ezetimibe + D-glucuronate | cytosol | - | 550674.3.4054_56.peg | -
SCH_57871_GLC_GLCAASE: SCH 57871 Glucuronide beta-glucuronidase | H2O + SCH 57871 Glucuronide => D-glucuronate + SCH 57871 | cytosol | - | 550674.3.4054_56.peg | -
SELRdmqpp: Selenate reductase (2-demethylmenaquinone), periplasmatic | 2-Demethylmenaquinol 8 [cytosol] + selenate [periplasm] => 2-Demethylmenaquinone 8 [cytosol] + H2O [periplasm] + selenite [periplasm] | several | - | - | -
SELRmqpp: Selenate reductase (Menaquinol), periplasmatic | Menaquinol 8 [cytosol] + selenate [periplasm] => H2O [periplasm] + Menaquinone 8 [cytosol] + selenite [periplasm] | several | - | - | -
SFND_1689_GLC_GLCAASE: Nw 1689 Acyl Glucuronide beta-glucuronidase | H2O + Nw 1689 Acyl Glucuronide => D-glucuronate + H+ + Nw 1689 (N-Dealkylated Safinamide) | cytosol | - | 550674.3.4054_56.peg | -
SFTZ_GLC_GLCAASE: Sulfathiazole Glucuronide beta-glucuronidase | H2O + Sulfathiazole Glucuronide => D-glucuronate + Sulfathiazole | cytosol | - | 550674.3.4054_56.peg | -
SIMVGLUC_GLCAASE: simvastatin-acyl-glucuronide beta-glucuronidase | H2O + simvastatin-acyl-glucuronide => D-glucuronate + H+ + simvastatin dihydroxy acid form | cytosol | - | 550674.3.4054_56.peg | -
SMAP_GLC_GLCAASE: 2-Sulfamoylacetylphenol Glucuronide beta-glucuronidase | H2O + 2-Sulfamoylacetylphenol Glucuronide => D-glucuronate + H+ + 2-Sulfamoylacetylphenol | cytosol | - | 550674.3.4054_56.peg | -
SN38G_GLCAASE: SN38 glucuronide beta-glucuronidase | H2O + SN38 glucuronide => D-glucuronate + H+ + SN-38 | cytosol | - | 550674.3.4054_56.peg | -
SPZ_GLC_GLCAASE: Sulfinpyrazone Glucuronide beta-glucuronidase | H2O + Sulfinpyrazone Glucuronide => D-glucuronate + Sulfinpyrazone | cytosol | - | 550674.3.4054_56.peg | -
SPZ_SFN_GLC_GLCAASE: Sulfinpyrazone Sulfone Glucuronide beta-glucuronidase | H2O + Sulfinpyrazone Sulfone Glucuronide => D-glucuronate + Sulfinpyrazone Sulfone | cytosol | - | 550674.3.4054_56.peg | -
STG_M3_GLCAASE: Sitagliptin M3 (Ether Glucuronide Conjugate Of A Hydroxylated Derivative) beta-glucuronidase | H2O + Sitagliptin M3 (Ether Glucuronide Conjugate Of A Hydroxylated Derivative) => D-glucuronate + Sitagliptin | cytosol | - | 550674.3.4054_56.peg | -
STG_M4_GLCAASE: Sitagliptin M4 (N-Carbomyl Glucuronide Conjugate) beta-glucuronidase | H2O + H+ + Sitagliptin M4 (N-Carbomyl Glucuronide Conjugate) => CO2 + D-glucuronate + Sitagliptin | cytosol | - | 550674.3.4054_56.peg | -
S_4OH_WARF_GLC_GLCAASE: S-4-Hydroxywarfarin Glucuronate beta-glucuronidase | S-4-Hydroxywarfarin Glucuronate + H2O => S-4-Hydroxywarfarin + D-glucuronate + 2 H+ | cytosol | - | 550674.3.4054_56.peg | -
S_6OH_WARF_GLC_GLCAASE: S-6-Hydroxywarfarin Glucuronate beta-glucuronidase | S-6-Hydroxywarfarin Glucuronate + H2O => S-6-Hydroxywarfarin + D-glucuronate + 2 H+ | cytosol | - | 550674.3.4054_56.peg | -
TAT_GLCAASE: N-(2-Methyl-3-Chlorophenyl)-Anthranilic Acid beta-glucuronidase | H2O + N-(2-Methyl-3-Chlorophenyl)-Anthranilic Acid => D-glucuronate + H+ + Tolfenamic Acid | cytosol | - | 550674.3.4054_56.peg | -
TGZ_GLC_GLCAASE: Troglitazone Glucuronide beta-glucuronidase | H2O + Troglitazone Glucuronide => D-glucuronate + Troglitazone | cytosol | - | 550674.3.4054_56.peg | -
THD2pp: NAD(P) transhydrogenase, periplasmatic | 2 H+ [periplasm] + NADH [cytosol] + NADP+ [cytosol] => 2 H+ [cytosol] + NAD+ [cytosol] + NADPH [cytosol] | several | 1.6.1.1 | - | -
TLF_A_M1_GLCAASE: N-(2-Hydroxymethyl-3-Chlorophenyl)-Anthranilic Acid beta-glucuronidase | H2O + N-(2-Hydroxymethyl-3-Chlorophenyl)-Anthranilic Acid => D-glucuronate + H+ + Tolfenamic Acid 2 | cytosol | - | 550674.3.4054_56.peg | -
TLF_A_M2_GLCAASE: N-(2-Hydroxymethyl-3-Chloro-4-Hydroxyphenyl)-Anthranilic Acid beta-glucuronidase | H2O + N-(2-Hydroxymethyl-3-Chloro-4-Hydroxyphenyl)-Anthranilic Acid => D-glucuronate + H+ + Tolfenamic Acid 2A | cytosol | - | 550674.3.4054_56.peg | -
TLF_A_M3_GLCAASE: N-(2-Formyl-3-Chlorophenyl) Anthranilic Acid beta-glucuronidase | H2O + N-(2-Formyl-3-Chlorophenyl) Anthranilic Acid => D-glucuronate + H+ + Tolfenamic Acid 3 | cytosol | - | 550674.3.4054_56.peg | -
TLF_A_M4A_GLCAASE: Tolfenamic Acid M4A beta-glucuronidase | H2O + Tolfenamic Acid M4A => D-glucuronate + H+ + Tolfenamic Acid 1A | cytosol | - | 550674.3.4054_56.peg | -
TLF_A_M4_GLCAASE: N-(2-Methyl-3- Chloro-4-Hydroxyphenyl)-Anthranilic Acid beta-glucuronidase | H2O + N-(2-Methyl-3- Chloro-4-Hydroxyphenyl)-Anthranilic Acid => D-glucuronate + H+ + Tolfenamic Acid 1A | cytosol | - | 550674.3.4054_56.peg | -
TLF_A_M5A_GLCAASE: Tolfenamic Acid M5A beta-glucuronidase | H2O + Tolfenamic Acid M5A => D-glucuronate + Tolfenamic Acid 1B | cytosol | - | 550674.3.4054_56.peg | -
TLF_A_M5B_GLCAASE: Tolfenamic Acid M5B beta-glucuronidase | H2O + Tolfenamic Acid M5B => D-glucuronate + N-(2-Methyl-3-Chloro-5-Hydroxyphenyl)-Anthranilic Acid | cytosol | - | 550674.3.4054_56.peg | -
TLF_A_M5_GLCAASE: N-(2-Methyl-3-Chloro-5-Hydroxyphenyl)-Anthranilic Acid beta-glucuronidase | H2O + N-(2-Methyl-3-Chloro-5-Hydroxyphenyl)-Anthranilic Acid => D-glucuronate + H+ + Tolfenamic Acid 1B | cytosol | - | 550674.3.4054_56.peg | -
TLF_A_M6_GLCAASE: N-(2-Carboxy-3-Chlorophenyl)-Anthranilic Acid beta-glucuronidase | H2O + N-(2-Carboxy-3-Chlorophenyl)-Anthranilic Acid => D-glucuronate + H+ + Tolfenamic Acid 4 | cytosol | - | 550674.3.4054_56.peg | -
TLF_A_M9_GLCAASE: N-(2-Methyl-3-Chloro-4-Metoxyphenyl)-Anthranilic Acid beta-glucuronidase | H2O + N-(2-Methyl-3-Chloro-4-Metoxyphenyl)-Anthranilic Acid => D-glucuronate + H+ + Tolfenamic Acid 1X | cytosol | - | 550674.3.4054_56.peg | -
TLMS_GLC_GLCAASE: Telmisartan Glucuronide beta-glucuronidase | H2O + Telmisartan Glucuronide => D-glucuronate + H+ + Telmisartan | cytosol | - | 550674.3.4054_56.peg | -
TOLCP_AC_GLC_GLCAASE: Tolcapone N-Acetyl Amino Glucuronide beta-glucuronidase | H2O + Tolcapone N-Acetyl Amino Glucuronide => D-glucuronate + Tolcapone N-Acetyl Amino Metabolite | cytosol | - | 550674.3.4054_56.peg | -
TOLCP_AM_GLC_GLCAASE: Tolcapone Amine Glucuronide beta-glucuronidase | H2O + Tolcapone Amine Glucuronide => D-glucuronate + Tolcapone Amine Derivative | cytosol | - | 550674.3.4054_56.peg | -
TOLCP_GLC_GLCAASE: Tolcapone 3-Beta-D-Glucuronide beta-glucuronidase | H2O + Tolcapone 3-Beta-D-Glucuronide => D-glucuronate + Tolcapone | cytosol | - | 550674.3.4054_56.peg | -
TPNO_1GLC_4G_GLCAASE: Tempol 1-O-Glucuronide And 4-O-Glucoside beta-glucuronidase | H2O + Tempol 1-O-Glucuronide And 4-O-Glucoside => D-glucuronate + H+ + Tempol 4-O-Glucoside | cytosol | - | 550674.3.4054_56.peg | -
TPNO_4GLC_GLCAASE: Tempol 4-O-Glucuronide beta-glucuronidase | H2O + Tempol 4-O-Glucuronide => D-glucuronate + H+ + Tempol Hydroxylamine | cytosol | - | 550674.3.4054_56.peg | -
TSACMGLUC_GLCAASE: thiomethyl-sulphoxide-acetaminophen-glucuronide beta-glucuronidase | H2O + thiomethyl-sulphoxide-acetaminophen-glucuronide => D-glucuronate + thiomethyl-sulphoxide-conjugate-acetaminophen | cytosol | - | 550674.3.4054_56.peg | -
ELTR_M3_GLCAASE: Eltrombopag M3 (Glucuronide Conjugate) beta-glucuronidase | 2 S-Adenosyl-L-homocysteine + Eltrombopag M3 (Glucuronide Conjugate) + 4 H+ + 2 NADH => 2 S-Adenosyl-L-methionine + D-glucuronate + 2 NAD+ + Sb-611855 (Intermediate Of M3) | cytosol | - | 550674.3.4054_56.peg | -
GLC3MEACP_GLCAASE: glucuronide-conjugate of 3-methoxy-acetaminophen beta-glucuronidase | S-Adenosyl-L-methionine + glucuronide-conjugate of 3-methoxy-acetaminophen + H2O => 3-methoxy-acetaminophen + S-Adenosyl-L-homocysteine + D-glucuronate + H+ | cytosol | - | 550674.3.4054_56.peg | -